One subsystem of Path2Models BMID000000140293, a genome-scale metabolic model of Cellvibrio japonicus (strain Ueda107): 1 reaction and 2 genes.
The model assigns no subsystems; reactions are grouped by the KEGG pathway of their KEGG reaction, so a group may be only a fragment of its pathway. Arrows are two-way because the pipeline did not curate directions.

1. dTDPglucose 4,6-hydro-lyase, EC 4.2.1.46
   H2O + dTDP-4-dehydro-6-deoxy-alpha-D-glucose ⇌ dTDP-alpha-D-glucose  (intracellular)
   Genes: CJA_3435 or MetaCyc_GHIT_3424_MONOMER

Subsystem: Biosynthesis of vancomycin group antibiotics